iUL909 (iAMB-RWTH-Aachen/Opol-GSMM): Citric Acid Cycle
Organism: an organism or community that the file does not name
17 reactions and 18 genes.
The model file names no subsystems; reactions are grouped by the subsystem or pathway that their identifiers have in BiGG, VMH, KEGG or MetaCyc, so a group may be only a fragment of its pathway.

- Isocitrate + NADP => 2-Oxoglutarate + CO2 + NADPH in the peroxisome. Isocitrate dehydrogenase  NADP (EC 1.1.1.42), encoded by OGAPODRAFT_75230. PAS_chr2-1_0580
- Ubiquinone-6 + Succinate <=> Fumarate + Ubiquinol-6 in the mitochondrion. Succinate dehydrogenase  ubiquinone 6   mitochondrial (EC 1.3.5.1), encoded by OGAPODRAFT_102895 and OGAPODRAFT_99253 and OGAPODRAFT_15785 and OGAPODRAFT_15471. PAS_chr2-2_0283 and PAS_chr3_1111 and PAS_chr1-4_0487 and PAS_chr4_0733
- Fumarate + H2O <=> L-Malate in the mitochondrion. Fumarase  mitochondrial (EC 4.2.1.2), encoded by OGAPODRAFT_16971. PAS_chr3_0647
- L-Malate + NAD+ <=> H+ + NADH + Oxaloacetate in the mitochondrion. Malate dehydrogenase  mitochondrial (EC 1.1.1.37), encoded by OGAPODRAFT_16957. PAS_chr2-1_0238
- Acetyl-CoA + H2O + Oxaloacetate => Citrate + CoA + H+ in the mitochondrion. Citrate synthase (EC 2.3.3.1), encoded by OGAPODRAFT_16058. PAS_chr1-1_0475
- Citrate <=> Isocitrate in the mitochondrion. Aconitate hydratase (EC 4.2.1.3, 4.2.1.-), encoded by OGAPODRAFT_17490 or OGAPODRAFT_86856. PAS_chr1-3_0104 or PAS_chr3_0659
- Isocitrate + NAD+ => 2-Oxoglutarate + CO2 + NADH in the mitochondrion. Isocitrate dehydrogenase  NAD (EC 1.1.1.41), encoded by OGAPODRAFT_48849. PAS_chr2-1_0120 and PAS_chr4_0580
- 2-Oxoglutarate + H+ + Lipoamide <=> CO2 + S-Succinyldihydrolipoamide in the mitochondrion. Oxoglutarate dehydrogenase  lipoamide (EC 1.2.4.2, 1.8.1.4, 2.3.1.61), encoded by OGAPODRAFT_17421 or OGAPODRAFT_91309 or OGAPODRAFT_17478. PAS_chr2-1_0089 or PAS_chr2-2_0048 or PAS_chr1-3_0094
- CoA + S-Succinyldihydrolipoamide => Dihydrolipoamide + Succinyl-CoA in the mitochondrion. Oxoglutarate dehydrogenase  dihydrolipoamide S succinyltransferase (EC 1.2.4.2, 1.8.1.4, 2.3.1.61), encoded by OGAPODRAFT_17421 or OGAPODRAFT_91309 or OGAPODRAFT_17478. PAS_chr2-1_0089 or PAS_chr2-2_0048 or PAS_chr1-3_0094
- ATP + CoA + Succinate <=> ADP + Phosphate + Succinyl-CoA in the mitochondrion. Succinate  CoA ligase  ADP forming (EC 6.2.1.-, 6.2.1.5), encoded by OGAPODRAFT_17475 and OGAPODRAFT_52668. PAS_chr2-2_0407 and PAS_chr3_0831
- Isocitrate + NADP => 2-Oxoglutarate + CO2 + NADPH in the mitochondrion. Isocitrate dehydrogenase  NADP (EC 1.1.1.42), encoded by OGAPODRAFT_16487. PAS_chr1-1_0233
- FAD + Succinate <=> FADH2 + Fumarate in the mitochondrion. Succinate dehydrogenase (EC 1.3.5.1), encoded by OGAPODRAFT_15471. PAS_chr3_0225
- Citrate <=> Isocitrate in the cytosol. Aconitate hydratase (EC 4.2.1.3), encoded by OGAPODRAFT_17490. PAS_chr1-3_0104
- Isocitrate + NADP => 2-Oxoglutarate + CO2 + NADPH in the cytosol. ICDHy (EC 1.1.1.42), encoded by OGAPODRAFT_75230. PAS_chr2-1_0580
- Acetyl-CoA + H2O + Oxaloacetate => Citrate + CoA + H+ in the peroxisome. Citrate synthase (EC 2.3.3.1), encoded by OGAPODRAFT_16058. PAS_chr1-1_0475
- Fumarate + H2O <=> L-Malate in the cytosol. Fumarase (EC 4.2.1.2), encoded by OGAPODRAFT_16971. PAS_chr3_0647
- L-Malate + NAD+ <=> H+ + NADH + Oxaloacetate in the cytosol. Malate dehydrogenase (EC 1.1.1.37), encoded by OGAPODRAFT_83598. PAS_chr4_0815

Genes: OGAPODRAFT_17421, OGAPODRAFT_91309, OGAPODRAFT_17478, OGAPODRAFT_48849, OGAPODRAFT_16487, OGAPODRAFT_75230, OGAPODRAFT_102895, OGAPODRAFT_99253, OGAPODRAFT_15785, OGAPODRAFT_15471, OGAPODRAFT_17490, OGAPODRAFT_86856, OGAPODRAFT_16058, OGAPODRAFT_16971, OGAPODRAFT_83598, OGAPODRAFT_16957, OGAPODRAFT_17475, OGAPODRAFT_52668